Pathway: Lysine biosynthesis - Klebsiella pneumoniae subsp. pneumoniae NTUH-K2044 (serotype K1)
KEGG pathway kpu00300
Organism: Klebsiella pneumoniae subsp. pneumoniae NTUH-K2044 (serotype K1) (Prokaryotes > Bacteria > Enterobacteria > Klebsiella)
The steps and any description are KEGG's general ones. This genome's genes are matched to them by orthology.
Class: Metabolism > Amino acid metabolism

## Lysine biosynthesis, succinyl-DAP pathway, aspartate => lysine (module M00016, complete in this genome)
1) L-Aspartate => 4-Phospho-L-aspartate. ATP + L-Aspartate <=> ADP + 4-Phospho-L-aspartate (R00480, EC 2.7.2.4). Catalysed by aspartate kinase: lysC (KP1_0263); bifunctional aspartokinase / homoserine dehydrogenase 1: thrA (KP1_0820); bifunctional aspartokinase / homoserine dehydrogenase 2: metL (KP1_0096).
2) 4-Phospho-L-aspartate => L-Aspartate 4-semialdehyde. L-Aspartate 4-semialdehyde + Orthophosphate + NADP+ <=> 4-Phospho-L-aspartate + NADPH + H+ (R02291, EC 1.2.1.11). Catalysed by aspartate-semialdehyde dehydrogenase: asd (KP1_5132), KP1_2822.
3) L-Aspartate 4-semialdehyde => (2S,4S)-4-Hydroxy-2,3,4,5-tetrahydrodipicolinate. L-Aspartate 4-semialdehyde + Pyruvate <=> (2S,4S)-4-Hydroxy-2,3,4,5-tetrahydrodipicolinate + H2O (R10147, EC 4.3.3.7). Catalysed by 4-hydroxy-tetrahydrodipicolinate synthase: KP1_2667, dapA4 (KP1_3539), dapA (KP1_4063).
4) (2S,4S)-4-Hydroxy-2,3,4,5-tetrahydrodipicolinate => 2,3,4,5-Tetrahydrodipicolinate. 2,3,4,5-Tetrahydrodipicolinate + NAD+ + H2O <=> (2S,4S)-4-Hydroxy-2,3,4,5-tetrahydrodipicolinate + NADH + H+ (R04198, EC 1.17.1.8). Catalysed by 4-hydroxy-tetrahydrodipicolinate reductase: dapB (KP1_0850). Alternatively: 2,3,4,5-Tetrahydrodipicolinate + NADP+ + H2O <=> (2S,4S)-4-Hydroxy-2,3,4,5-tetrahydrodipicolinate + NADPH + H+ (R04199, EC 1.17.1.8). Catalysed by 4-hydroxy-tetrahydrodipicolinate reductase: dapB.
5) 2,3,4,5-Tetrahydrodipicolinate => N-Succinyl-2-L-amino-6-oxoheptanedioate. Succinyl-CoA + 2,3,4,5-Tetrahydrodipicolinate + H2O <=> CoA + N-Succinyl-2-L-amino-6-oxoheptanedioate (R04365, EC 2.3.1.117). Catalysed by 2,3,4,5-tetrahydropyridine-2,6-dicarboxylate N-succinyltransferase: dapD (KP1_1018).
6) N-Succinyl-2-L-amino-6-oxoheptanedioate <=> N-Succinyl-LL-2,6-diaminoheptanedioate. N-Succinyl-LL-2,6-diaminoheptanedioate + 2-Oxoglutarate <=> N-Succinyl-2-L-amino-6-oxoheptanedioate + L-Glutamate (R04475, EC 2.6.1.17). Catalysed by acetylornithine/N-succinyldiaminopimelate aminotransferase: argD (KP1_5073).
7) N-Succinyl-LL-2,6-diaminoheptanedioate => LL-2,6-Diaminoheptanedioate. N-Succinyl-LL-2,6-diaminoheptanedioate + H2O <=> Succinate + LL-2,6-Diaminoheptanedioate (R02734, EC 3.5.1.18). Catalysed by succinyl-diaminopimelate desuccinylase: KP1_2779, dapE (KP1_4056).
8) LL-2,6-Diaminoheptanedioate <=> meso-2,6-Diaminoheptanedioate (R02735, EC 5.1.1.7). Catalysed by diaminopimelate epimerase: dapF (KP1_0168).
9) meso-2,6-Diaminoheptanedioate => L-Lysine. meso-2,6-Diaminoheptanedioate <=> L-Lysine + CO2 (R00451, EC 4.1.1.20). Catalysed by diaminopimelate decarboxylase: lysA (KP1_4526).

## Further reactions
- 2-Oxoadipate <=> L-2-Aminoadipate. L-2-Aminoadipate + 2-Oxoglutarate <=> 2-Oxoadipate + L-Glutamate (R01939, EC 2.6.1.39). Catalysed by 2-aminoadipate transaminase: KP1_4690.
- meso-2,6-Diaminoheptanedioate => UDP-N-acetylmuramoyl-L-alanyl-gamma-D-glutamyl-meso-2,6-diaminopimelate. ATP + UDP-N-acetylmuramoyl-L-alanyl-D-glutamate + meso-2,6-Diaminoheptanedioate <=> ADP + Orthophosphate + UDP-N-acetylmuramoyl-L-alanyl-gamma-D-glutamyl-meso-2,6-diaminopimelate (R02788, EC 6.3.2.13). Catalysed by UDP-N-acetylmuramoyl-L-alanyl-D-glutamate--2,6-diaminopimelate ligase: murE (KP1_0907).
- UDP-N-acetylmuramoyl-L-alanyl-gamma-D-glutamyl-meso-2,6-diaminopimelate => UDP-N-acetylmuramoyl-L-alanyl-D-glutamyl-6-carboxy-L-lysyl-D-alanyl-D-alanine. ATP + UDP-N-acetylmuramoyl-L-alanyl-gamma-D-glutamyl-meso-2,6-diaminopimelate + D-Alanyl-D-alanine <=> ADP + Orthophosphate + UDP-N-acetylmuramoyl-L-alanyl-D-glutamyl-6-carboxy-L-lysyl-D-alanyl-D-alanine (R04617, EC 6.3.2.10). Catalysed by UDP-N-acetylmuramoyl-tripeptide--D-alanyl-D-alanine ligase: murF (KP1_0908).
- L-Homoserine <=> L-Aspartate 4-semialdehyde. L-Homoserine + NAD+ <=> L-Aspartate 4-semialdehyde + NADH + H+ (R01773, EC 1.1.1.3). Catalysed by bifunctional aspartokinase / homoserine dehydrogenase 1: thrA; bifunctional aspartokinase / homoserine dehydrogenase 2: metL.
- L-Homoserine <=> L-Aspartate 4-semialdehyde. L-Homoserine + NADP+ <=> L-Aspartate 4-semialdehyde + NADPH + H+ (R01775, EC 1.1.1.3). Catalysed by bifunctional aspartokinase / homoserine dehydrogenase 1: thrA; bifunctional aspartokinase / homoserine dehydrogenase 2: metL.

## Modules complete in this genome
- Lysine biosynthesis, succinyl-DAP pathway, aspartate => lysine (M00016)
